A KEGG organism pathway
Organism: Mycobacterium tuberculosis H37Rv (Prokaryotes > Bacteria > Actinomycetota > Mycobacterium)
Derived from the reference map by orthology, which does not show that the pathway is active here.

[Reaction sequence 1]
1. Acetyl-[acyl-carrier protein] + Malonyl-[acyl-carrier protein] => Acetoacetyl-[acp]. Acetyl-[acyl-carrier protein] + Malonyl-[acyl-carrier protein] <=> Acetoacetyl-[acp] + CO2 + Acyl-carrier protein (R04355, EC 2.3.1.-). Catalysed by fatty acid synthase, bacteria type: RVBD_2524c.
2. Acetoacetyl-[acp] => (3R)-3-Hydroxybutanoyl-[acyl-carrier protein]. (3R)-3-Hydroxybutanoyl-[acyl-carrier protein] + NADP+ <=> Acetoacetyl-[acp] + NADPH + H+ (R04533, EC 1.1.1.100, 2.3.1.-). Catalysed by 3-oxoacyl-[acyl-carrier protein] reductase: RVBD_0242c, RVBD_1350; fatty acid synthase, bacteria type: RVBD_2524c.
3. (3R)-3-Hydroxybutanoyl-[acyl-carrier protein] => But-2-enoyl-[acyl-carrier protein]. (3R)-3-Hydroxybutanoyl-[acyl-carrier protein] <=> But-2-enoyl-[acyl-carrier protein] + H2O (R04428, EC 2.3.1.-). Catalysed by fatty acid synthase, bacteria type: RVBD_2524c.
4. But-2-enoyl-[acyl-carrier protein] => Butyryl-[acp]. Butyryl-[acp] + NAD+ <=> But-2-enoyl-[acyl-carrier protein] + NADH + H+ (R04429, EC 2.3.1.-). Catalysed by fatty acid synthase, bacteria type: RVBD_2524c.
5. Butyryl-[acp] + Malonyl-[acyl-carrier protein] => 3-Oxohexanoyl-[acp]. Butyryl-[acp] + Malonyl-[acyl-carrier protein] <=> 3-Oxohexanoyl-[acp] + CO2 + Acyl-carrier protein (R04952, EC 2.3.1.-). Catalysed by fatty acid synthase, bacteria type: RVBD_2524c.
6. 3-Oxohexanoyl-[acp] => (3R)-3-Hydroxyhexanoyl-[acyl-carrier protein]. (3R)-3-Hydroxyhexanoyl-[acyl-carrier protein] + NADP+ <=> 3-Oxohexanoyl-[acp] + NADPH + H+ (R04953, EC 1.1.1.100, 2.3.1.-). Catalysed by 3-oxoacyl-[acyl-carrier protein] reductase: RVBD_0242c, RVBD_1350; fatty acid synthase, bacteria type: RVBD_2524c.
7. (3R)-3-Hydroxyhexanoyl-[acyl-carrier protein] => trans-Hex-2-enoyl-[acp]. (3R)-3-Hydroxyhexanoyl-[acyl-carrier protein] <=> trans-Hex-2-enoyl-[acp] + H2O (R04954, EC 2.3.1.-). Catalysed by fatty acid synthase, bacteria type: RVBD_2524c.
8. trans-Hex-2-enoyl-[acp] => Hexanoyl-[acp]. Hexanoyl-[acp] + NAD+ <=> trans-Hex-2-enoyl-[acp] + NADH + H+ (R04955, EC 2.3.1.-). Catalysed by fatty acid synthase, bacteria type: RVBD_2524c.
9. Hexanoyl-[acp] + Malonyl-[acyl-carrier protein] => 3-Oxooctanoyl-[acp]. Hexanoyl-[acp] + Malonyl-[acyl-carrier protein] <=> 3-Oxooctanoyl-[acp] + CO2 + Acyl-carrier protein (R04957, EC 2.3.1.-). Catalysed by fatty acid synthase, bacteria type: RVBD_2524c.
10. 3-Oxooctanoyl-[acp] => (3R)-3-Hydroxyoctanoyl-[acyl-carrier protein]. (3R)-3-Hydroxyoctanoyl-[acyl-carrier protein] + NADP+ <=> 3-Oxooctanoyl-[acp] + NADPH + H+ (R04536, EC 1.1.1.100, 2.3.1.-). Catalysed by 3-oxoacyl-[acyl-carrier protein] reductase: RVBD_0242c, RVBD_1350; fatty acid synthase, bacteria type: RVBD_2524c.
11. (3R)-3-Hydroxyoctanoyl-[acyl-carrier protein] => trans-Oct-2-enoyl-[acp]. (3R)-3-Hydroxyoctanoyl-[acyl-carrier protein] <=> trans-Oct-2-enoyl-[acp] + H2O (R04537, EC 2.3.1.-). Catalysed by fatty acid synthase, bacteria type: RVBD_2524c.
12. trans-Oct-2-enoyl-[acp] => Octanoyl-[acp]. Octanoyl-[acp] + NAD+ <=> trans-Oct-2-enoyl-[acp] + NADH + H+ (R04958, EC 2.3.1.-). Catalysed by fatty acid synthase, bacteria type: RVBD_2524c.
13. Octanoyl-[acp] + Malonyl-[acyl-carrier protein] => 3-Oxodecanoyl-[acp]. Octanoyl-[acp] + Malonyl-[acyl-carrier protein] <=> 3-Oxodecanoyl-[acp] + CO2 + Acyl-carrier protein (R04960, EC 2.3.1.-). Catalysed by fatty acid synthase, bacteria type: RVBD_2524c.
14. 3-Oxodecanoyl-[acp] => (3R)-3-Hydroxydecanoyl-[acyl-carrier protein]. (3R)-3-Hydroxydecanoyl-[acyl-carrier protein] + NADP+ <=> 3-Oxodecanoyl-[acp] + NADPH (R04534, EC 1.1.1.100, 2.3.1.-). Catalysed by 3-oxoacyl-[acyl-carrier protein] reductase: RVBD_0242c, RVBD_1350; fatty acid synthase, bacteria type: RVBD_2524c.
15. (3R)-3-Hydroxydecanoyl-[acyl-carrier protein] => trans-Dec-2-enoyl-[acp]. (3R)-3-Hydroxydecanoyl-[acyl-carrier protein] <=> trans-Dec-2-enoyl-[acp] + H2O (R04535, EC 2.3.1.-). Catalysed by fatty acid synthase, bacteria type: RVBD_2524c.
16. trans-Dec-2-enoyl-[acp] => Decanoyl-[acp]. Decanoyl-[acp] + NAD+ <=> trans-Dec-2-enoyl-[acp] + NADH + H+ (R04961, EC 2.3.1.-). Catalysed by fatty acid synthase, bacteria type: RVBD_2524c.
17. Decanoyl-[acp] + Malonyl-[acyl-carrier protein] => 3-Oxododecanoyl-[acp]. Decanoyl-[acp] + Malonyl-[acyl-carrier protein] <=> 3-Oxododecanoyl-[acp] + CO2 + Acyl-carrier protein (R04963, EC 2.3.1.-). Catalysed by fatty acid synthase, bacteria type: RVBD_2524c.
18. 3-Oxododecanoyl-[acp] => (3R)-3-Hydroxydodecanoyl-[acyl-carrier protein]. (3R)-3-Hydroxydodecanoyl-[acyl-carrier protein] + NADP+ <=> 3-Oxododecanoyl-[acp] + NADPH + H+ (R04964, EC 1.1.1.100, 2.3.1.-). Catalysed by 3-oxoacyl-[acyl-carrier protein] reductase: RVBD_0242c, RVBD_1350; fatty acid synthase, bacteria type: RVBD_2524c.
19. (3R)-3-Hydroxydodecanoyl-[acyl-carrier protein] => trans-Dodec-2-enoyl-[acp]. (3R)-3-Hydroxydodecanoyl-[acyl-carrier protein] <=> trans-Dodec-2-enoyl-[acp] + H2O (R04965, EC 2.3.1.-). Catalysed by fatty acid synthase, bacteria type: RVBD_2524c.
20. trans-Dodec-2-enoyl-[acp] => Dodecanoyl-[acyl-carrier protein]. Dodecanoyl-[acyl-carrier protein] + NAD+ <=> trans-Dodec-2-enoyl-[acp] + NADH + H+ (R04724, EC 2.3.1.-). Catalysed by fatty acid synthase, bacteria type: RVBD_2524c.
21. Dodecanoyl-[acyl-carrier protein] + Malonyl-[acyl-carrier protein] => 3-Oxotetradecanoyl-[acp]. Dodecanoyl-[acyl-carrier protein] + Malonyl-[acyl-carrier protein] <=> 3-Oxotetradecanoyl-[acp] + CO2 + Acyl-carrier protein (R04726, EC 2.3.1.-). Catalysed by fatty acid synthase, bacteria type: RVBD_2524c.
22. 3-Oxotetradecanoyl-[acp] => (3R)-3-Hydroxytetradecanoyl-[acyl-carrier protein]. (3R)-3-Hydroxytetradecanoyl-[acyl-carrier protein] + NADP+ <=> 3-Oxotetradecanoyl-[acp] + NADPH + H+ (R04566, EC 1.1.1.100, 2.3.1.-). Catalysed by 3-oxoacyl-[acyl-carrier protein] reductase: RVBD_0242c, RVBD_1350; fatty acid synthase, bacteria type: RVBD_2524c.
23. (3R)-3-Hydroxytetradecanoyl-[acyl-carrier protein] => trans-Tetradec-2-enoyl-[acp]. (3R)-3-Hydroxytetradecanoyl-[acyl-carrier protein] <=> trans-Tetradec-2-enoyl-[acp] + H2O (R04568, EC 2.3.1.-). Catalysed by fatty acid synthase, bacteria type: RVBD_2524c.
24. trans-Tetradec-2-enoyl-[acp] => Tetradecanoyl-[acp]. Tetradecanoyl-[acp] + NAD+ <=> trans-Tetradec-2-enoyl-[acp] + NADH + H+ (R04966, EC 2.3.1.-). Catalysed by fatty acid synthase, bacteria type: RVBD_2524c.
25. Tetradecanoyl-[acp] + Malonyl-[acyl-carrier protein] => 3-Oxohexadecanoyl-[acp]. Tetradecanoyl-[acp] + Malonyl-[acyl-carrier protein] <=> 3-Oxohexadecanoyl-[acp] + CO2 + Acyl-carrier protein (R04968, EC 2.3.1.-). Catalysed by fatty acid synthase, bacteria type: RVBD_2524c.
26. 3-Oxohexadecanoyl-[acp] => (3R)-3-Hydroxypalmitoyl-[acyl-carrier protein]. (3R)-3-Hydroxypalmitoyl-[acyl-carrier protein] + NADP+ <=> 3-Oxohexadecanoyl-[acp] + NADPH + H+ (R04543, EC 1.1.1.100, 2.3.1.-). Catalysed by 3-oxoacyl-[acyl-carrier protein] reductase: RVBD_0242c, RVBD_1350; fatty acid synthase, bacteria type: RVBD_2524c.
27. (3R)-3-Hydroxypalmitoyl-[acyl-carrier protein] => trans-Hexadec-2-enoyl-[acp]. (3R)-3-Hydroxypalmitoyl-[acyl-carrier protein] <=> trans-Hexadec-2-enoyl-[acp] + H2O (R04544, EC 2.3.1.-). Catalysed by fatty acid synthase, bacteria type: RVBD_2524c.
28. trans-Hexadec-2-enoyl-[acp] => Hexadecanoyl-[acp]. Hexadecanoyl-[acp] + NAD+ <=> trans-Hexadec-2-enoyl-[acp] + NADH + H+ (R04969, EC 2.3.1.-). Catalysed by fatty acid synthase, bacteria type: RVBD_2524c.

[Reaction sequence 2 (genes listed for only part of it)]
1. Palmitoyl-CoA => trans-Hexadec-2-enoyl-CoA. Palmitoyl-CoA + FAD <=> trans-Hexadec-2-enoyl-CoA + FADH2 (R01279, EC 1.3.8.7, 1.3.8.8). Catalysed by acyl-CoA dehydrogenase: RVBD_0131c, RVBD_0154c, RVBD_0231, RVBD_0975c, RVBD_3140; long-chain-acyl-CoA dehydrogenase: RVBD_2724c.
2. trans-Hexadec-2-enoyl-CoA <=> (S)-3-Hydroxyhexadecanoyl-CoA. (S)-3-Hydroxyhexadecanoyl-CoA <=> trans-Hexadec-2-enoyl-CoA + H2O (R04738, EC 4.2.1.17). Catalysed by enoyl-CoA hydratase: RVBD_1070c, RVBD_1472, RVBD_2486, RVBD_3039c; 3-hydroxyacyl-CoA dehydrogenase / enoyl-CoA hydratase / 3-hydroxybutyryl-CoA epimerase: RVBD_0860.
3. (S)-3-Hydroxyhexadecanoyl-CoA <=> 3-Oxopalmitoyl-CoA. (S)-3-Hydroxyhexadecanoyl-CoA + NAD+ <=> 3-Oxopalmitoyl-CoA + NADH + H+ (R04737, EC 1.1.1.35). Catalysed by 3-hydroxyacyl-CoA dehydrogenase / enoyl-CoA hydratase / 3-hydroxybutyryl-CoA epimerase: RVBD_0860.
4. 3-Oxopalmitoyl-CoA <=> Tetradecanoyl-CoA + Acetyl-CoA. Tetradecanoyl-CoA + Acetyl-CoA <=> CoA + 3-Oxopalmitoyl-CoA (R03991, EC 2.3.1.16). Catalysed by acetyl-CoA acyltransferase: RVBD_3546, RVBD_3556c, RVBD_2790c.
5. Tetradecanoyl-CoA => trans-Tetradec-2-enoyl-CoA. Tetradecanoyl-CoA + FAD <=> trans-Tetradec-2-enoyl-CoA + FADH2 (R03990, EC 1.3.8.7, 1.3.8.8). Catalysed by acyl-CoA dehydrogenase: RVBD_0131c, RVBD_0154c, RVBD_0231, RVBD_0975c, RVBD_3140; long-chain-acyl-CoA dehydrogenase: RVBD_2724c.
6. trans-Tetradec-2-enoyl-CoA <=> (S)-3-Hydroxytetradecanoyl-CoA. (S)-3-Hydroxytetradecanoyl-CoA <=> trans-Tetradec-2-enoyl-CoA + H2O (R04740, EC 4.2.1.17). Catalysed by enoyl-CoA hydratase: RVBD_1070c, RVBD_1472, RVBD_2486, RVBD_3039c; 3-hydroxyacyl-CoA dehydrogenase / enoyl-CoA hydratase / 3-hydroxybutyryl-CoA epimerase: RVBD_0860.
7. (S)-3-Hydroxytetradecanoyl-CoA <=> 3-Oxotetradecanoyl-CoA. (S)-3-Hydroxytetradecanoyl-CoA + NAD+ <=> 3-Oxotetradecanoyl-CoA + NADH (R04739, EC 1.1.1.35). Catalysed by 3-hydroxyacyl-CoA dehydrogenase / enoyl-CoA hydratase / 3-hydroxybutyryl-CoA epimerase: RVBD_0860.
8. 3-Oxotetradecanoyl-CoA <=> Lauroyl-CoA + Acetyl-CoA. Lauroyl-CoA + Acetyl-CoA <=> CoA + 3-Oxotetradecanoyl-CoA (R03858, EC 2.3.1.16). Catalysed by acetyl-CoA acyltransferase: RVBD_3546, RVBD_3556c, RVBD_2790c.
9. Lauroyl-CoA => 2-trans-Dodecenoyl-CoA. Lauroyl-CoA + FAD <=> 2-trans-Dodecenoyl-CoA + FADH2 (R03857, EC 1.3.8.7, 1.3.8.8). Catalysed by acyl-CoA dehydrogenase: RVBD_0131c, RVBD_0154c, RVBD_0231, RVBD_0975c, RVBD_3140; long-chain-acyl-CoA dehydrogenase: RVBD_2724c.
10. 2-trans-Dodecenoyl-CoA <=> (S)-3-Hydroxydodecanoyl-CoA. (S)-3-Hydroxydodecanoyl-CoA <=> 2-trans-Dodecenoyl-CoA + H2O (R04170, EC 4.2.1.17). Catalysed by enoyl-CoA hydratase: RVBD_1070c, RVBD_1472, RVBD_2486, RVBD_3039c; 3-hydroxyacyl-CoA dehydrogenase / enoyl-CoA hydratase / 3-hydroxybutyryl-CoA epimerase: RVBD_0860.
11. (S)-3-Hydroxydodecanoyl-CoA <=> 3-Oxododecanoyl-CoA. (S)-3-Hydroxydodecanoyl-CoA + NAD+ <=> 3-Oxododecanoyl-CoA + NADH + H+ (R04741, EC 1.1.1.35). Catalysed by 3-hydroxyacyl-CoA dehydrogenase / enoyl-CoA hydratase / 3-hydroxybutyryl-CoA epimerase: RVBD_0860.
12. 3-Oxododecanoyl-CoA <=> Decanoyl-CoA + Acetyl-CoA. Decanoyl-CoA + Acetyl-CoA <=> CoA + 3-Oxododecanoyl-CoA (R04742, EC 2.3.1.16). Catalysed by acetyl-CoA acyltransferase: RVBD_3546, RVBD_3556c, RVBD_2790c.
13. Decanoyl-CoA => trans-Dec-2-enoyl-CoA. Decanoyl-CoA + FAD <=> trans-Dec-2-enoyl-CoA + FADH2 (R04754, EC 1.3.8.7, 1.3.8.8). Catalysed by acyl-CoA dehydrogenase: RVBD_0131c, RVBD_0154c, RVBD_0231, RVBD_0975c, RVBD_3140; long-chain-acyl-CoA dehydrogenase: RVBD_2724c.
14. trans-Dec-2-enoyl-CoA <=> (S)-Hydroxydecanoyl-CoA. (S)-Hydroxydecanoyl-CoA <=> trans-Dec-2-enoyl-CoA + H2O (R04744, EC 4.2.1.17). Catalysed by enoyl-CoA hydratase: RVBD_1070c, RVBD_1472, RVBD_2486, RVBD_3039c; 3-hydroxyacyl-CoA dehydrogenase / enoyl-CoA hydratase / 3-hydroxybutyryl-CoA epimerase: RVBD_0860.
15. (S)-Hydroxydecanoyl-CoA <=> 3-Oxodecanoyl-CoA. Reaction R04743. No gene is listed for this step.
16. 3-Oxodecanoyl-CoA <=> Octanoyl-CoA + Acetyl-CoA. Octanoyl-CoA + Acetyl-CoA <=> CoA + 3-Oxodecanoyl-CoA (R03778, EC 2.3.1.16). Catalysed by acetyl-CoA acyltransferase: RVBD_3546, RVBD_3556c, RVBD_2790c.
17. Octanoyl-CoA => trans-Oct-2-enoyl-CoA. Octanoyl-CoA + FAD <=> trans-Oct-2-enoyl-CoA + FADH2 (R03777, EC 1.3.8.7, 1.3.8.8). Catalysed by acyl-CoA dehydrogenase: RVBD_0131c, RVBD_0154c, RVBD_0231, RVBD_0975c, RVBD_3140; long-chain-acyl-CoA dehydrogenase: RVBD_2724c.
18. trans-Oct-2-enoyl-CoA <=> (S)-3-Hydroxyoctanoyl-CoA. (S)-3-Hydroxyoctanoyl-CoA <=> trans-Oct-2-enoyl-CoA + H2O (R04746, EC 4.2.1.17). Catalysed by enoyl-CoA hydratase: RVBD_1070c, RVBD_1472, RVBD_2486, RVBD_3039c; 3-hydroxyacyl-CoA dehydrogenase / enoyl-CoA hydratase / 3-hydroxybutyryl-CoA epimerase: RVBD_0860.
19. (S)-3-Hydroxyoctanoyl-CoA <=> 3-Oxooctanoyl-CoA. (S)-3-Hydroxyoctanoyl-CoA + NAD+ <=> 3-Oxooctanoyl-CoA + NADH + H+ (R04745, EC 1.1.1.35). Catalysed by 3-hydroxyacyl-CoA dehydrogenase / enoyl-CoA hydratase / 3-hydroxybutyryl-CoA epimerase: RVBD_0860.
20. 3-Oxooctanoyl-CoA <=> Hexanoyl-CoA + Acetyl-CoA. Hexanoyl-CoA + Acetyl-CoA <=> CoA + 3-Oxooctanoyl-CoA (R04747, EC 2.3.1.16). Catalysed by acetyl-CoA acyltransferase: RVBD_3546, RVBD_3556c, RVBD_2790c.
21. Hexanoyl-CoA => trans-Hex-2-enoyl-CoA. Hexanoyl-CoA + FAD <=> trans-Hex-2-enoyl-CoA + FADH2 (R04751, EC 1.3.8.7, 1.3.8.8). Catalysed by acyl-CoA dehydrogenase: RVBD_0131c, RVBD_0154c, RVBD_0231, RVBD_0975c, RVBD_3140; long-chain-acyl-CoA dehydrogenase: RVBD_2724c.
22. trans-Hex-2-enoyl-CoA <=> (S)-Hydroxyhexanoyl-CoA. (S)-Hydroxyhexanoyl-CoA <=> trans-Hex-2-enoyl-CoA + H2O (R04749, EC 4.2.1.17). Catalysed by enoyl-CoA hydratase: RVBD_1070c, RVBD_1472, RVBD_2486, RVBD_3039c; 3-hydroxyacyl-CoA dehydrogenase / enoyl-CoA hydratase / 3-hydroxybutyryl-CoA epimerase: RVBD_0860.
23. (S)-Hydroxyhexanoyl-CoA <=> 3-Oxohexanoyl-CoA. (S)-Hydroxyhexanoyl-CoA + NAD+ <=> 3-Oxohexanoyl-CoA + NADH + H+ (R04748, EC 1.1.1.35). Catalysed by 3-hydroxyacyl-CoA dehydrogenase / enoyl-CoA hydratase / 3-hydroxybutyryl-CoA epimerase: RVBD_0860.
24. 3-Oxohexanoyl-CoA <=> Butanoyl-CoA + Acetyl-CoA. Acetyl-CoA + Butanoyl-CoA <=> CoA + 3-Oxohexanoyl-CoA (R01177, EC 2.3.1.16, 2.3.1.9). Catalysed by acetyl-CoA C-acetyltransferase: RVBD_0243, RVBD_0859, RVBD_0914c, RVBD_1074c, RVBD_1323, RVBD_1867, RVBD_3523, RVBD_3546, RVBD_3556c; acetyl-CoA acyltransferase: RVBD_3546, RVBD_3556c, RVBD_2790c.
25. Butanoyl-CoA <=> Crotonoyl-CoA. Butanoyl-CoA + FAD <=> FADH2 + Crotonoyl-CoA (R01175, EC 1.3.8.7). Catalysed by acyl-CoA dehydrogenase: RVBD_0131c, RVBD_0154c, RVBD_0231, RVBD_0975c, RVBD_3140.
26. Crotonoyl-CoA <=> (S)-3-Hydroxybutanoyl-CoA. (S)-3-Hydroxybutanoyl-CoA <=> Crotonoyl-CoA + H2O (R03026, EC 4.2.1.17). Catalysed by enoyl-CoA hydratase: RVBD_1070c, RVBD_1472, RVBD_2486, RVBD_3039c; 3-hydroxyacyl-CoA dehydrogenase / enoyl-CoA hydratase / 3-hydroxybutyryl-CoA epimerase: RVBD_0860.
27. (S)-3-Hydroxybutanoyl-CoA <=> Acetoacetyl-CoA. (S)-3-Hydroxybutanoyl-CoA + NAD+ <=> Acetoacetyl-CoA + NADH + H+ (R01975, EC 1.1.1.35). Catalysed by 3-hydroxyacyl-CoA dehydrogenase / enoyl-CoA hydratase / 3-hydroxybutyryl-CoA epimerase: RVBD_0860.
28. Acetoacetyl-CoA <=> Acetyl-CoA. 2 Acetyl-CoA <=> CoA + Acetoacetyl-CoA (R00238, EC 2.3.1.16, 2.3.1.9). Catalysed by acetyl-CoA C-acetyltransferase: RVBD_0243, RVBD_0859, RVBD_0914c, RVBD_1074c, RVBD_1323, RVBD_1867, RVBD_3523, RVBD_3546, RVBD_3556c; acetyl-CoA acyltransferase: RVBD_3546, RVBD_3556c, RVBD_2790c.

[Reaction sequence 3]
1. Acetyl-CoA => Malonyl-CoA. ATP + Acetyl-CoA + HCO3- <=> ADP + Orthophosphate + Malonyl-CoA (R00742, EC 6.4.1.2). Catalysed by acetyl-CoA carboxylase biotin carboxyl carrier protein: RVBD_3221c; acetyl-CoA/propionyl-CoA/long-chain acyl-CoA carboxylase, biotin carboxylase, biotin carboxyl carrier protein: RVBD_3285; acetyl-CoA/propionyl-CoA carboxylase carboxyl transferase subunit: RVBD_2247.
2. Malonyl-CoA => Malonyl-[acyl-carrier protein]. Malonyl-CoA + Acyl-carrier protein <=> CoA + Malonyl-[acyl-carrier protein] (R01626, EC 2.3.1.39, 2.3.1.-). Catalysed by [acyl-carrier-protein] S-malonyltransferase: RVBD_0649, RVBD_2243; fatty acid synthase, bacteria type: RVBD_2524c.
3. From the substrate of step 1: Acetyl-CoA => Acetyl-[acyl-carrier protein]. Acetyl-CoA + Acyl-carrier protein <=> CoA + Acetyl-[acyl-carrier protein] (R01624, EC 2.3.1.-). Catalysed by fatty acid synthase, bacteria type: RVBD_2524c.
4. Acetyl-[acyl-carrier protein] + Malonyl-[acyl-carrier protein] => Acetoacetyl-[acp]. Reaction R04355 (RVBD_2524c), as in step 1 of reaction sequence 1.

[Further reactions]
Hexadecanoic acid => Palmitoyl-CoA. ATP + Hexadecanoic acid + CoA <=> AMP + Palmitoyl-CoA + Diphosphate (R01280, EC 6.2.1.3). Catalysed by long-chain-fatty-acid---CoA ligase: RVBD_2187.
Hexadecanoyl-[acp] => 3-Oxostearoyl-[acp]. Hexadecanoyl-[acp] + Malonyl-[acyl-carrier protein] <=> 3-Oxostearoyl-[acp] + Acyl-carrier protein + CO2 (R07762, EC 2.3.1.-). Catalysed by fatty acid synthase, bacteria type: RVBD_2524c.
3-Oxostearoyl-[acp] => (3R)-3-Hydroxyoctadecanoyl-[acyl-carrier protein]. 3-Oxostearoyl-[acp] + NADPH + H+ <=> (3R)-3-Hydroxyoctadecanoyl-[acyl-carrier protein] + NADP+ (R07763, EC 1.1.1.100, 2.3.1.-). Catalysed by 3-oxoacyl-[acyl-carrier protein] reductase: RVBD_0242c, RVBD_1350; fatty acid synthase, bacteria type: RVBD_2524c.
(3R)-3-Hydroxyoctadecanoyl-[acyl-carrier protein] => (2E)-Octadecenoyl-[acp]. (3R)-3-Hydroxyoctadecanoyl-[acyl-carrier protein] <=> (2E)-Octadecenoyl-[acp] + H2O (R07764, EC 2.3.1.-). Catalysed by fatty acid synthase, bacteria type: RVBD_2524c.
(2E)-Octadecenoyl-[acp] => Octadecanoyl-[acyl-carrier protein]. (2E)-Octadecenoyl-[acp] + NADH + H+ <=> Octadecanoyl-[acyl-carrier protein] + NAD+ (R07765, EC 2.3.1.-). Catalysed by fatty acid synthase, bacteria type: RVBD_2524c.
Links Octadecanoyl-[acyl-carrier protein] and Oleoyl-[acyl-carrier protein]. Octadecanoyl-[acyl-carrier protein] + 2 Reduced ferredoxin + Oxygen + 2 H+ <=> Oleoyl-[acyl-carrier protein] + 2 Oxidized ferredoxin + 2 H2O (R03370, EC 1.14.19.2). Catalysed by acyl-[acyl-carrier protein] desaturase: RVBD_0824c; acyl-[acyl-carrier protein] desaturase: RVBD_1094.
Hexadecanoyl-[acp] => Palmitoyl-CoA. Hexadecanoyl-[acp] + CoA <=> Palmitoyl-CoA + Acyl-carrier protein (R10700, EC 2.3.1.-). Catalysed by fatty acid synthase, bacteria type: RVBD_2524c.
Links Stearoyl-CoA and Oleoyl-CoA. Stearoyl-CoA + NADPH + H+ + Oxygen <=> Oleoyl-CoA + NADP+ + 2 H2O (R12048, EC 1.14.19.-). Catalysed by NADPH-dependent stearoyl-CoA 9-desaturase: RVBD_3229c; stearoyl-CoA 9-desaturase NADPH oxidoreductase: RVBD_3230c.

This pathway is Fatty acid metabolism - Mycobacterium tuberculosis H37Rv.
KEGG pathway mtv01212
Class: Pathway map

[Modules complete in this genome]
beta-Oxidation, acyl-CoA synthesis (M00086)
Fatty acid biosynthesis, initiation (M00082)
Fatty acid biosynthesis, elongation (M00083)
beta-Oxidation (M00087)
